Path2Models BMID000000140252: Glyoxylate and dicarboxylate metabolism
Organism: Syntrophobacter fumaroxidans (strain DSM 10017 / MPOB)
25 reactions and 52 genes.
The model assigns no subsystems; reactions are grouped by the KEGG pathway of their KEGG reaction, so a group may be only a fragment of its pathway. Arrows are two-way because the pipeline did not curate directions.

1. isocitrate hydro-lyase (cis-aconitate-forming), EC 4.2.1.3
   H2O + cis-aconitate(3-) <-> isocitrate(3-)  (intracellular)
   Genes: Sfum_2106

2. citrate hydro-lyase (cis-aconitate-forming), EC 4.2.1.3, 4.2.1.4
   H2O + cis-aconitate(3-) <-> citrate  (intracellular)
   Genes: Sfum_2106 or MetaCyc_GH6P_2144_MONOMER

3. acetyl-CoA:oxaloacetate C-acetyltransferase (thioester-hydrolysing), EC 2.3.3.1, 2.3.3.3, 4.1.3.7
   H2O + acetyl-CoA(4-) + oxaloacetate <-> H(+) + CoA + citrate  (intracellular)
   Genes: Sfum_1533 or Sfum_2105 or Sfum_2561 or MetaCyc_GH6P_1563_MONOMER or MetaCyc_GH6P_2143_MONOMER

4. Acetyl-CoA:acetyl-CoA C-acetyltransferase, EC 2.3.1.16, 2.3.1.9
   CoA + acetoacetyl-CoA(4-) <-> 2 acetyl-CoA(4-)  (intracellular)
   Genes: Sfum_2280 or Sfum_3582

5. acetyl-CoA:glyoxylate C-acetyltransferase (thioester-hydrolysing, carboxymethyl-forming), EC 2.3.3.9, 4.1.3.2
   H2O + acetyl-CoA(4-) + glyoxylate <-> H(+) + CoA + (S)-malate  (intracellular)

6. (S)-malate:NAD+ oxidoreductase, EC 1.1.1.299, 1.1.1.37, 1.1.1.38
   H(+) + NADH(2-) + oxaloacetate <-> NAD(+) + (S)-malate  (intracellular)
   Genes: Sfum_0460 or MetaCyc_GH6P_468_MONOMER

7. D-Glycerate:NAD+ 2-oxidoreductase, EC 1.1.1.26, 1.1.1.29, 1.1.1.79, 1.1.1.81
   H(+) + NADH(2-) + 3-hydroxypyruvate <-> D-glycerate + NAD(+)  (intracellular)
   Genes: Sfum_3915 or Sfum_3914

8. D-Glycerate:NADP+ 2-oxidoreductase, EC 1.1.1.79, 1.1.1.81, 1.1.1.92
   H(+) + 3-hydroxypyruvate + NADPH <-> D-glycerate + NADP(+)  (intracellular)
   Genes: Sfum_3915 or Sfum_3914

9. glycolate:NADP+ oxidoreductase, EC 1.1.1.26, 1.1.1.79
   H(+) + NADPH + glyoxylate <-> glycolate + NADP(+)  (intracellular)
   Genes: Sfum_0392 or Sfum_0393 or Sfum_0534 or Sfum_3914

10. Glycolate:oxygen 2-oxidoreductase, EC 1.1.3.-, 1.1.3.15
   hydrogen peroxide + glyoxylate <-> glycolate + dioxygen  (intracellular)
   Genes: Sfum_0392 or Sfum_0393 or Sfum_0534 or Sfum_3914

11. Glycolate:NAD+ oxidoreductase, EC 1.1.1.26, 1.1.1.29, 1.1.1.79
   H(+) + NADH(2-) + glyoxylate <-> glycolate + NAD(+)  (intracellular)
   Genes: Sfum_3914 or Sfum_0392 or Sfum_0393 or Sfum_0534

12. 2-Phosphoglycolate phosphohydrolase, EC 3.1.3.18
   H2O + 2-phosphonatoglycolate(3-) <-> glycolate + phosphate  (intracellular)
   Genes: Sfum_3208 or Sfum_3382

13. glycolate:acceptor 2-oxidoreductase, EC 1.1.99.14
   AH2 + glyoxylate <-> glycolate + an oxidized electron acceptor  (intracellular)
   Genes: Sfum_0392 or Sfum_0393 or Sfum_0534 or Sfum_3914

14. Formate:NAD+ oxidoreductase, EC 1.2.1.2
   formate + NAD(+) <-> NADH(2-) + CO(2)  (intracellular)
   Genes: Sfum_0035 or Sfum_0036 or Sfum_0037 or Sfum_0822 or Sfum_1273 or Sfum_1274 or Sfum_1275 or Sfum_2706 or Sfum_3509 or Sfum_3510 or Sfum_3511 or MetaCyc_GH6P_38_MONOMER or MetaCyc_GH6P_1304_MONOMER or MetaCyc_GH6P_2754_MONOMER or MetaCyc_GH6P_3565_MONOMER or MetaCyc_GH6P_3566_MONOMER or MetaCyc_GH6P_3567_MONOMER or MetaCyc_GH6P_36_MONOMER or MetaCyc_GH6P_37_MONOMER or MetaCyc_GH6P_841_MONOMER or MetaCyc_GH6P_1303_MONOMER

15. Formate:ferricytochrome-b1 oxidoreductase, EC 1.2.2.1
   H(+) + CO(2) + ferrocytochrome b1 <-> formate + ferricytochrome b1  (intracellular)
   Genes: MetaCyc_GH6P_38_MONOMER or MetaCyc_GH6P_1304_MONOMER or MetaCyc_GH6P_2754_MONOMER or MetaCyc_GH6P_3565_MONOMER or MetaCyc_GH6P_3566_MONOMER or MetaCyc_GH6P_3567_MONOMER

16. N-Formyl-L-glutamate amidohydrolase, EC 3.5.1.68
   formate + L-glutamate <-> N-formyl-L-glutamate(2-) + H2O  (intracellular)

17. 10-Formyltetrahydrofolate amidohydrolase, EC 3.5.1.10
   H2O + 10-formyltetrahydrofolate(2-) <-> H(+) + formate + (6S)-5,6,7,8-tetrahydrofolate  (intracellular)

18. 5,10-Methylenetetrahydrofolate:glycine hydroxymethyltransferase, EC 2.1.2.1
   (6R)-5,10-methylenetetrahydrofolate + H2O + glycine <-> L-serine + (6S)-5,6,7,8-tetrahydrofolate  (intracellular)
   Genes: Sfum_1377 or MetaCyc_GH6P_1406_MONOMER

19. L-Serine:glyoxylate aminotransferase, EC 2.6.1.45
   L-serine + glyoxylate <-> glycine + 3-hydroxypyruvate  (intracellular)
   Genes: Sfum_1377

20. glycine synthase, EC 1.4.4.2, 1.8.1.4, 2.1.2.10
   glycine + (6S)-5,6,7,8-tetrahydrofolate + NAD(+) <-> NADH(2-) + CO(2) + NH4(+) + (6R)-5,10-methylenetetrahydrofolate  (intracellular)
   Genes: MetaCyc_GH6P_2693_MONOMER

21. L-Glutamate:ammonia ligase (ADP-forming), EC 6.3.1.2
   H(+) + L-glutamine zwitterion + ADP + phosphate <-> NH4(+) + ATP + L-glutamate  (intracellular)
   Genes: Sfum_0576 or MetaCyc_GH6P_585_MONOMER

22. L-glutamate:ferredoxin oxidoreductase (transaminating), EC 1.4.7.1
   2 H(+) + 2 reduced ferredoxin + 2-oxoglutarate + L-glutamine zwitterion <-> 2 oxidized ferredoxin + 2 L-glutamate  (intracellular)
   Genes: MetaCyc_GH6P_1759_MONOMER or MetaCyc_GH6P_1760_MONOMER or MetaCyc_GH6P_2188_MONOMER or MetaCyc_GH6P_4126_MONOMER

23. hydrogen-peroxide:hydrogen-peroxide oxidoreductase, EC 1.11.1.21, 1.11.1.6
   2 H2O + dioxygen <-> 2 hydrogen peroxide  (intracellular)
   Genes: Sfum_1721 or MetaCyc_GH6P_1756_MONOMER

24. (R)-Methylmalonyl-CoA CoA-carbonylmutase, EC 5.4.99.2
   succinyl-CoA(5-) <-> (R)-methylmalonyl-CoA(5-)  (intracellular)
   Genes: Sfum_0457 or Sfum_0458

25. (3R)-3-Hydroxybutanoyl-CoA hydro-lyase, EC 1.1.1.36, 4.2.1.55
   H2O + crotonoyl-CoA(4-) <-> (R)-3-hydroxybutanoyl-CoA(4-)  (intracellular)